Amino Acid Metabolism in Bacteroides sp.
Subsystem of Bacteroides sp. 20_3 (cgj-tang/MAMBO_MCMC_run), a genome-scale metabolic model of Bacteroides sp.. It holds 3 reactions and 4 genes.
The model file names no subsystems; reactions are grouped by the subsystem or pathway that their identifiers have in BiGG, VMH, KEGG or MetaCyc, so a group may be only a fragment of its pathway.

- (S)-2-Acetolactate + Thiamine diphosphate ⇌ Hydroxy ethyl Thiamin diphosphate + pyruvate in the cytosol. 2-Acetolactate pyruvate-lyase (carboxylating) (EC 2.2.1.6), encoded by 469591.4.peg.3952 [g40] and 469591.4.peg.3953 [g41].
- L-Glutamate 5-semialdehyde + Water + Nicotinamide adenine dinucleotide → L-glutamate(1-) + 2 proton + Nicotinamide adenine dinucleotide - reduced in the cytosol. 1-pyrroline-5-carboxylate dehydrogenase (EC 1.5.1.12), encoded by 0000000.0.peg.4365 [g528].
- N(2)-acetyl-L-ornithine + L-glutamate(1-) ⇌ N-acetyl-L-glutamate(2-) + Ornithine in the cytosol. ornithine transacetylase (EC 2.3.1.35), encoded by 469591.4.peg.94 [g526].

Genes: 469591.4.peg.3952, 469591.4.peg.3953, 469591.4.peg.94, 0000000.0.peg.4365